Pyrimidine catabolism in Staphylococcus aureus M1255
Subsystem of AGORA2 Staphylococcus aureus M1255, a genome-scale metabolic model of Staphylococcus aureus M1255, version 2.01. It holds 10 reactions and 4 genes.

- dCMP + Water + proton ⇌ dUMP + Ammonium in the cytosol. DCMP Deaminase (EC 3.5.4.12), encoded by U7G_RS11635.
- dUMP + Water → Deoxyuridine + hydrogenphosphate in the cytosol. 5-Nucleotidase (dUMP) (EC 3.1.3.5, 3.1.3.89), encoded by U7G_RS17850.
- Water + UMP → hydrogenphosphate + Uridine in the cytosol. 5-Nucleotidase (UMP) (EC 3.1.3.5), encoded by U7G_RS17850.
- hydrogenphosphate + Uridine ⇌ alpha-D-Ribose 1-phosphate + uracil in the cytosol. Pyrimidine-Nucleoside Phosphorylase (Uracil) (EC 2.4.2.2, 2.4.2.3), encoded by U7G_RS14625.
- cytosine + alpha-D-Ribose 1-phosphate ⇌ Cytidine + hydrogenphosphate in the cytosol. pyrimidine nucleoside phosphorylase cytosine (EC 2.4.2.2), encoded by U7G_RS14625.
- Cytidine + Water + proton → Ammonium + Uridine in the cytosol. Cytidine Deaminase (EC 3.5.4.5), encoded by U7G_RS11535.
- dCMP + Water → Deoxycytidine + hydrogenphosphate in the cytosol. 5-Nucleotidase (dCMP) (EC 3.1.3.5, 3.1.3.89), encoded by U7G_RS17850.
- Deoxycytidine + Water + proton → Deoxyuridine + Ammonium in the cytosol. Deoxycytidine Deaminase (EC 3.5.4.5), encoded by U7G_RS11535.
- CMP + Water → Cytidine + hydrogenphosphate in the cytosol. 5-Nucleotidase (CMP) (EC 3.1.3.5, 3.1.3.91), encoded by U7G_RS17850.
- dTMP + Water → hydrogenphosphate + Thymidine in the cytosol. 5-Nucleotidase (dTMP) (EC 3.1.3.35, 3.1.3.5, 3.1.3.89), encoded by U7G_RS17850.

Genes: U7G_RS11535, U7G_RS11635, U7G_RS17850, U7G_RS14625